Phospholipid Biosynthesis CL(19:1(9Z)/14:0/19:1(9Z)/14:0) (SMP0001803, PW001788)

Organism: Escherichia coli
Category: Metabolite Pathway / Metabolic

Reactions and transport:
1. Cytidine triphosphate + Hydrogen Ion + DG(19:1(9Z)/14:0/0:0) => Pyrophosphate + CDP-DG(19:1(9Z)/14:0); enzyme: Phosphatidate cytidylyltransferase (cdsA)
2. Dihydroxyacetone phosphate + Hydrogen Ion + NADPH => NADP + Glycerol 3-phosphate; enzyme: glycerol-3-phosphate dehydrogenase (aerobic) (gpsA); EC 1.1.1.94
3. Acyl carrier protein (acpP) + Glycerol 3-phosphate => Acyl carrier protein (acpP) + LPA(18:1(9Z)/0:0); enzyme: Glycerol-3-phosphate acyltransferase (plsB)
4. LPA(18:1(9Z)/0:0) + Stearoyl-CoA => Coenzyme A + DG(19:1(9Z)/18:1(9Z)/0:0); enzyme: 1-acyl-sn-glycerol-3-phosphate acyltransferase (plsC)
5. Acyl carrier protein (acpP) + LPA(18:1(9Z)/0:0) => Acyl carrier protein (acpP) + DG(19:1(9Z)/18:1(9Z)/0:0); enzyme: 1-acyl-sn-glycerol-3-phosphate acyltransferase (plsC)
6. Octadecenoyl-CoA (N-C18:1CoA) + Glycerol 3-phosphate => Coenzyme A + LPA(18:1(9Z)/0:0); enzyme: Glycerol-3-phosphate acyltransferase (plsB)

Linked pathways:
glycolysis and pyruvate dehydrogenase (SMP00807)

Proteins:
1-acyl-sn-glycerol-3-phosphate acyltransferase (plsC, P26647); Phosphatidate cytidylyltransferase (cdsA, P0ABG1); Glycerol-3-phosphate dehydrogenase [NAD(P)+] (gpsA, P0A6S7); Acyl carrier protein (acpP, P0A6A8); Glycerol-3-phosphate acyltransferase (plsB, P0A7A7)

Metabolites:
CDP-DG(19:1(9Z)/14:0); Coenzyme A; Cytidine triphosphate; DG(19:1(9Z)/14:0/0:0); DG(19:1(9Z)/18:1(9Z)/0:0); Dihydroxyacetone phosphate; Glycerol 3-phosphate; Hydrogen Ion; LPA(18:1(9Z)/0:0); NADP; NADPH; Octadecenoyl-CoA (N-C18:1CoA); Pyrophosphate; Stearoyl-CoA

Description:
Phospholipids are membrane components in E. coli. The major phospholipids of E. coli are phosphatidylethanolamine, phosphatidylglycerol, and cardiolipin. All phospholipids contain sn-glycerol-3-phosphate esterified with fatty acids at the sn-1 and sn-2 positions. The reaction starts from a glycerone phosphate (dihydroxyacetone phosphate) produced in glycolysis. The glycerone phosphate is transformed into an sn-glycerol 3-phosphate (glycerol 3 phosphate) by NADPH-driven glycerol-3-phosphate dehydrogenase. sn-Glycerol 3-phosphate is transformed to a 1-acyl-sn-glycerol 3-phosphate (lysophosphatidic acid). This can be achieved by an sn-glycerol-3-phosphate acyltransferase that interacts either with a long-chain acyl-CoA or with an acyl-[acp]. The 1-acyl-sn-glycerol 3-phosphate is transformed into a 1,2-diacyl-sn-glycerol 3-phosphate (phosphatidic acid) through a 1-acylglycerol-3-phosphate O-acyltransferase. This compound is then converted into a CPD-diacylglycerol through a CTP phosphatidate cytididyltransferase. CPD-diacylglycerol can be transformed either into an L-1-phosphatidylserine or an L-1-phosphatidylglycerol-phosphate through a phosphatidylserine synthase or a phosphatidylglycerophosphate synthase, respectively. The L-1-phosphatidylserine transforms into L-1-phosphatidylethanolamine through a phosphatidylserine decarboxylase. On the other hand, L-1-phosphatidylglycerol-phosphate gets transformed into an L-1-phosphatidyl-glycerol through a phosphatidylglycerophosphatase. These 2 products combine to produce a cardiolipin and an ethanolamine. The L-1 phosphatidyl-glycerol can also interact with cardiolipin synthase resulting in a glycerol and a cardiolipin.

References:
PMID 26443744, PMID 8041620, PMID 9278503, PMID 16738553, PMID 10074094, PMID 6251087, PMID 6997313, PMID 1557036, PMID 2995358, PMID 2002065, PMID 9205837, PMID 3042771, PMID 7610040, PMID 3003065, PMID 8195097, PMID 9097040, PMID 2846511, PMID 8940025